Generated by homology with MetaCyc database (JunGeng/Microbiota-D3): poly(ribitol phosphate) wall teichoic acid biosynthesis II (S. aureus)
Organism: Streptococcus mutans UA159
4 reactions and 4 genes.

reaction | equation | compartment | EC | gene rule | PMID
GLCNACPTRANS-RXN: undecaprenyl-phosphate N-acetylglucosaminyl 1-phosphate transferase;UDP-N-acetylglucosaminemdashundecaprenyl-phosphate N-acetylglucosaminephosphotransferase | di-trans,octa-cis-undecaprenyl phosphate + UDP-N-acetyl-alpha-D-glucosamine → N-acetyl-alpha-D-glucosaminyldiphospho-ditrans,octacis-undecaprenol + UMP | system | 2.7.8.33 | NP_720710.1 | -
UDPGLCNACEPIM-RXN: UDP-N-acetylglucosamine 2-epimerase;UDP-N-acetyl glucosamine 2-epimerase | UDP-N-acetyl-alpha-D-glucosamine ⇌ UDP-N-acetyl-alpha-D-mannosamine | system | 5.1.3.14 | NP_721794.1 | -
RXN-18013: D-alanine carrier protein:PG D-alanyltransferase | D-Ala-DltC + L-1-PHOSPHATIDYL-GLYCEROL → 1-Phosphatidyl-2-O-D-Ala-Glycerol + ACP | system | - | NP_722019.1 | -
RXN-18014: D-alanine--[D-alanyl carrier protein] ligase;D-alanine--[D-alanine carrier protein] ligase | ATP + D-alanine + ACP → AMP + D-Ala-DltC + diphosphate | system | 6.2.1.54 | NP_722022.1 | -